Model Exported from COBRA Toolbox (lzh0321/dMORP-different-pH): 9. Metabolism of terpenoids and polyketides (part 8 of 11)
Organism: an organism or community that the file does not name
1529 reactions and 554 genes.

960. cysteate aminotransferase;L-cysteate aminotransferase (reversible) (R0682_REV_EXP_2)
   3-Sulfopyruvate [cytoplasm] + L-Glutamate [cytoplasm] + 0.0179979 prot-A0A8B4BZL2 [unknownCompartment3] -> 2-Oxoglutarate [cytoplasm] + L-Cysteate [cytoplasm]
   Genes: SAMN02745208_02424

961. 5-aminovalerate transaminase;5-aminovalerate aminotransferase (R0679)
   2-Oxoglutarate [cytoplasm] + 5-Aminopentanoate [cytoplasm] + 16.9925 prot-A0A8B4BRD9 [unknownCompartment3] -> 5-Oxopentanoate [cytoplasm] + L-Glutamate [cytoplasm]
   Genes: SAMN02745208_00913

962. glutamyl-tRNAGln synthetase (R0702)
   ATP [cytoplasm] + L-Glutamate [cytoplasm] + tRNA(Gln) [cytoplasm] + 155.803 prot-A0A8B4BYC3 [unknownCompartment3] -> AMP [cytoplasm] + L-Glutamyl-tRNA(Gln) [cytoplasm] + PPi [cytoplasm]
   Genes: SAMN02745208_02548

963. (5-glutamyl)-peptide:amino-acid 5-glutamyltransferase (R0705)
   3-Cyano-L-alanine [cytoplasm] + L-Glutamate [cytoplasm] + 0.0145971 prot-A0A8B4BY26 [unknownCompartment3] -> H2O [cytoplasm] + gamma-Glutamyl-beta-cyanoalanine [cytoplasm]
   Genes: SAMN02745208_02866

964. glutamyl-tRNAGlu synthetase;glutamatemdashtRNA ligase (R0735)
   ATP [cytoplasm] + L-Glutamate [cytoplasm] + tRNA(Glu) [cytoplasm] + 7.08194 prot-A0A8B4BYC3 [unknownCompartment3] -> AMP [cytoplasm] + L-Glutamyl-tRNA(Glu) [cytoplasm] + PPi [cytoplasm]
   Genes: SAMN02745208_02548

965. L-cysteine:2-oxoglutarate aminotransferase (reversible) (R0797_REV_EXP_1)
   L-Glutamate [cytoplasm] + Mercaptopyruvate [cytoplasm] + 0.018158 prot-A0A8B4BR23 [unknownCompartment3] -> 2-Oxoglutarate [cytoplasm] + L-Cysteine [cytoplasm]
   Genes: SAMN02745208_00249

966. cysteate aminotransferase;L-cysteate aminotransferase (R0682_EXP_1)
   2-Oxoglutarate [cytoplasm] + L-Cysteate [cytoplasm] + 0.0377821 prot-A0A8B4BR23 [unknownCompartment3] -> 3-Sulfopyruvate [cytoplasm] + L-Glutamate [cytoplasm]
   Genes: SAMN02745208_00249

967. L-cysteine:2-oxoglutarate aminotransferase (reversible) (R0797_REV_EXP_2)
   L-Glutamate [cytoplasm] + Mercaptopyruvate [cytoplasm] + 0.0179979 prot-A0A8B4BZL2 [unknownCompartment3] -> 2-Oxoglutarate [cytoplasm] + L-Cysteine [cytoplasm]
   Genes: SAMN02745208_02424

968. cysteate aminotransferase;L-cysteate aminotransferase (R0682_EXP_2)
   2-Oxoglutarate [cytoplasm] + L-Cysteate [cytoplasm] + 0.0374491 prot-A0A8B4BZL2 [unknownCompartment3] -> 3-Sulfopyruvate [cytoplasm] + L-Glutamate [cytoplasm]
   Genes: SAMN02745208_02424

969. dihydrolipoamide dehydrogenase;2-oxoglutarate dehydrogenase;2-ketoglutarate dehydrogenase system (R0763_EXP_1)
   2-Oxoglutarate [cytoplasm] + CoA [cytoplasm] + NAD [cytoplasm] + 3.96386 prot-A0A8B4BQM4 [unknownCompartment3] -> CO2 [cytoplasm] + H+ [cytoplasm] + NADH [cytoplasm] + Succinyl-CoA [cytoplasm]
   Genes: SAMN02745208_00663

970. Succinyl-CoA:L-homoserine O-succinyltransferase (R0392)
   L-Homoserine [cytoplasm] + Succinyl-CoA [cytoplasm] + 0.266786 prot-A0A8B4BVW6 [unknownCompartment3] -> CoA [cytoplasm] + O-Succinyl-L-homoserine [cytoplasm]
   Genes: SAMN02745208_01499

971. O-Succinyl-L-homoserine succinate-lyase (adding cysteine) (R0384)
   H2O [cytoplasm] + O-Succinyl-L-homoserine [cytoplasm] + 0.108629 prot-A0A8B4BT62 [unknownCompartment3] -> 2-Oxobutyrate [cytoplasm] + NH3 [cytoplasm] + Succinate [cytoplasm]
   Genes: SAMN02745208_01240

972. dihydrolipoamide dehydrogenase;2-oxoglutarate dehydrogenase;2-ketoglutarate dehydrogenase system (R0763_EXP_2)
   2-Oxoglutarate [cytoplasm] + CoA [cytoplasm] + NAD [cytoplasm] + 8.40406 prot-A0A8B4BTX8 [unknownCompartment3] -> CO2 [cytoplasm] + H+ [cytoplasm] + NADH [cytoplasm] + Succinyl-CoA [cytoplasm]
   Genes: SAMN02745208_00664

973. L-cysteine:2-oxoglutarate aminotransferase (R0797_EXP_2)
   2-Oxoglutarate [cytoplasm] + L-Cysteine [cytoplasm] + 0.0374491 prot-A0A8B4BZL2 [unknownCompartment3] -> L-Glutamate [cytoplasm] + Mercaptopyruvate [cytoplasm]
   Genes: SAMN02745208_02424

974. 3-Mercaptolactate:NAD+ oxidoreductase (reversible) (R0692_REV_EXP_1)
   H+ [cytoplasm] + Mercaptopyruvate [cytoplasm] + NADH [cytoplasm] + 0.00406342 prot-A0A8B4BV72 [unknownCompartment3] -> 3-Mercaptolactate [cytoplasm] + NAD [cytoplasm]
   Genes: SAMN02745208_01212

975. 3-Mercaptolactate:NAD+ oxidoreductase (R0692_EXP_1)
   3-Mercaptolactate [cytoplasm] + NAD [cytoplasm] + 0.00406342 prot-A0A8B4BV72 [unknownCompartment3] -> H+ [cytoplasm] + Mercaptopyruvate [cytoplasm] + NADH [cytoplasm]
   Genes: SAMN02745208_01212

976. 3-Mercaptolactate:NAD+ oxidoreductase (reversible) (R0692_REV_EXP_2)
   H+ [cytoplasm] + Mercaptopyruvate [cytoplasm] + NADH [cytoplasm] + 0.00423736 prot-A0A8B4BXX3 [unknownCompartment3] -> 3-Mercaptolactate [cytoplasm] + NAD [cytoplasm]
   Genes: SAMN02745208_02788

977. 3-Mercaptolactate:NAD+ oxidoreductase (R0692_EXP_2)
   3-Mercaptolactate [cytoplasm] + NAD [cytoplasm] + 0.00423736 prot-A0A8B4BXX3 [unknownCompartment3] -> H+ [cytoplasm] + Mercaptopyruvate [cytoplasm] + NADH [cytoplasm]
   Genes: SAMN02745208_02788

978. Glutathione: 5-HPETE oxidoreductase (R0745)
   5(S)-HPETE [cytoplasm] + 2 Glutathione [cytoplasm] + 0.00752612 prot-A0A8B4BW99 [unknownCompartment3] -> 5(S)-HETE [cytoplasm] + Glutathione-disulfide [cytoplasm] + H2O [cytoplasm]
   Genes: SAMN02745208_02323

979. Glutathione: 15-HPETE oxidoreductase (R0746)
   15(S)-HPETE [cytoplasm] + 2 Glutathione [cytoplasm] + 0.00752612 prot-A0A8B4BW99 [unknownCompartment3] -> 15(S)-HETE [cytoplasm] + Glutathione-disulfide [cytoplasm] + H2O [cytoplasm]
   Genes: SAMN02745208_02323

980. O-succinylbenzoate-CoA synthase (R0498_EXP_1)
   SHCHC [cytoplasm] + 340.791 prot-A0A8B4BW28 [unknownCompartment3] -> H2O [cytoplasm] + Succinylbenzoate [cytoplasm]
   Genes: SAMN02745208_02300

981. O-Succinylbenzoate:CoA ligase (AMP-forming) (R0497)
   ATP [cytoplasm] + CoA [cytoplasm] + Succinylbenzoate [cytoplasm] + 5.68278 prot-A0A8B4BWI1 [unknownCompartment3] -> AMP [cytoplasm] + PPi [cytoplasm] + Succinylbenzoyl-CoA [cytoplasm]
   Genes: SAMN02745208_02299

982. rxn05024 (R0500)
   Succinylbenzoyl-CoA [cytoplasm] + 18.1433 prot-A0A8B4BW67 [unknownCompartment3] -> 1-4-Dihydroxy-2-naphthoyl-CoA [cytoplasm] + H2O [cytoplasm]
   Genes: SAMN02745208_02298

983. 1,4-dihydroxy-2-naphthoyl-CoA thioesterase;1,4-dihydroxy-2-naphthoyl-CoA thiolesterase;1,4-dihydroxy-2-naphthoyl-CoA hydrolase (R0750)
   1-4-Dihydroxy-2-naphthoyl-CoA [cytoplasm] + H2O [cytoplasm] + 0.0547461 prot-A0A8B4BRJ2 [unknownCompartment3] -> 1-4-Dihydroxy-2-naphthoate [cytoplasm] + CoA [cytoplasm]
   Genes: SAMN02745208_00963

984. O-succinylbenzoate-CoA synthase (R0498_EXP_2)
   SHCHC [cytoplasm] + 90.5879 prot-A0A8B4BVA6 [unknownCompartment3] -> H2O [cytoplasm] + Succinylbenzoate [cytoplasm]
   Genes: SAMN02745208_02076

985. N-(5-Phospho-D-ribosyl)anthranilate:pyrophosphate (R0472)
   PRPP [cytoplasm] + Vitamin-L1 [cytoplasm] + 2.29949 prot-A0A8B4BRY9 [unknownCompartment3] -> N-5-phosphoribosyl-anthranilate [cytoplasm] + PPi [cytoplasm]
   Genes: SAMN02745208_00687

986. N-(5-Phospho-beta-D-ribosyl)anthranilate ketol-isomerase (reversible) (R0487_REV)
   N-5-phosphoribosyl-anthranilate [cytoplasm] + 0.109793 prot-A0A8B4BTB0 [unknownCompartment3] -> 1-(2-carboxyphenylamino)-1-deoxyribulose-5-phosphate [cytoplasm]
   Genes: SAMN02745208_00686

987. 1-(2-Carboxyphenylamino)-1-deoxy-D-ribulose-5-phosphate (R0486)
   1-(2-carboxyphenylamino)-1-deoxyribulose-5-phosphate [cytoplasm] + 1.28586 prot-A0A8B4BTB0 [unknownCompartment3] -> CO2 [cytoplasm] + H2O [cytoplasm] + Indoleglycerol-phosphate [cytoplasm]
   Genes: SAMN02745208_00686

988. (1S,2R)-1-C-(indol-3-yl)glycerol 3-phosphate (R0479)
   Indoleglycerol-phosphate [cytoplasm] + 0.110842 prot-A0A8B4BQP6 [unknownCompartment3] + 0.170472 prot-A0A8B4BR87 [unknownCompartment3] -> Glyceraldehyde3-phosphate [cytoplasm] + indol [cytoplasm]
   Genes: SAMN02745208_00683 and SAMN02745208_00685

989. N-(5-Phospho-beta-D-ribosyl)anthranilate ketol-isomerase (R0487)
   1-(2-carboxyphenylamino)-1-deoxyribulose-5-phosphate [cytoplasm] + 0.109793 prot-A0A8B4BTB0 [unknownCompartment3] -> N-5-phosphoribosyl-anthranilate [cytoplasm]
   Genes: SAMN02745208_00686

990. Chorismate pyruvatemutase (R0475_EXP_1)
   Chorismate [cytoplasm] + 1.02072e-05 prot-A0A8B4BSE1 [unknownCompartment3] -> Prephenate [cytoplasm]
   Genes: SAMN02745208_00332

991. Prephenate hydro-lyase (decarboxylating) (R0473)
   Prephenate [cytoplasm] + 0.00458333 prot-A0A8B4BSP4 [unknownCompartment3] -> CO2 [cytoplasm] + H2O [cytoplasm] + Phenylpyruvate [cytoplasm]
   Genes: SAMN02745208_01278

992. Prephenate:NAD+ oxidoreductase(decarboxylating) (R0476)
   NAD [cytoplasm] + Prephenate [cytoplasm] + 0.0661434 prot-A0A8B4BT18 [unknownCompartment3] -> 4-Hydroxyphenylpyruvate [cytoplasm] + CO2 [cytoplasm] + H+ [cytoplasm] + NADH [cytoplasm]
   Genes: SAMN02745208_00330

993. Prephenate:NADP+ oxidoreductase(decarboxylating) (R0477)
   NADP [cytoplasm] + Prephenate [cytoplasm] + 0.428549 prot-A0A8B4BT18 [unknownCompartment3] -> 4-Hydroxyphenylpyruvate [cytoplasm] + CO2 [cytoplasm] + H+ [cytoplasm] + NADPH [cytoplasm]
   Genes: SAMN02745208_00330

994. Chorismate pyruvatemutase (R0475_EXP_2)
   Chorismate [cytoplasm] + 3.01518e-05 prot-A0A8B4BS41 [unknownCompartment3] -> Prephenate [cytoplasm]
   Genes: SAMN02745208_00206

995. Chorismate hydroxymutase (R0496)
   Chorismate [cytoplasm] + 0.271026 prot-A0A8B4BVP4 [unknownCompartment3] -> Isochorismate [cytoplasm]
   Genes: SAMN02745208_02295

996. Chorismate hydroxymutase (reversible) (R0496_REV)
   Isochorismate [cytoplasm] + 7.58873 prot-A0A8B4BVP4 [unknownCompartment3] -> Chorismate [cytoplasm]
   Genes: SAMN02745208_02295

997. 4-amino-4-deoxychorismate synthase;aminodeoxychorismate synthase (R0662)
   Chorismate [cytoplasm] + L-Glutamine [cytoplasm] + 2.80354 prot-A0A8B4BRN6 [unknownCompartment3] -> 4-Amino-4-deoxychorismate [cytoplasm] + L-Glutamate [cytoplasm]
   Genes: SAMN02745208_00688

998. 5-Phosphoribosylamine:pyrophosphate phosphoribosyltransferase (R0363)
   H2O [cytoplasm] + L-Glutamine [cytoplasm] + PRPP [cytoplasm] + 2.23804 prot-A0A8B4BUS2 [unknownCompartment3] -> 5-Phosphoribosylamine [cytoplasm] + L-Glutamate [cytoplasm] + PPi [cytoplasm]
   Genes: SAMN02745208_01322

999. Imidazole-glycerol-3-phosphate synthase (R0465)
   L-Glutamine [cytoplasm] + phosphoribulosylformimino-AICAR-phosphate [cytoplasm] + 0.0174695 prot-A0A8B4BRI5 [unknownCompartment3] + 0.0213735 prot-A0A8B4BRJ6 [unknownCompartment3] -> AICAR [cytoplasm] + D-erythro-imidazol-glycerol-phosphate [cytoplasm] + L-Glutamate [cytoplasm]
   Genes: SAMN02745208_00637 and SAMN02745208_00639

1000. D-erythro-1-(Imidazol-4-yl)glycerol 3-phosphate hydro-lyase (R0461)
   D-erythro-imidazol-glycerol-phosphate [cytoplasm] + 0.00605889 prot-A0A8B4BUC3 [unknownCompartment3] -> H2O [cytoplasm] + Imidazole-acetol-phosphate [cytoplasm]
   Genes: SAMN02745208_00640

1001. L-Aspartate 1-carboxy-lyase (R0358)
   L-Aspartate [cytoplasm] + 0.546507 prot-A0A8B4BPU2 [unknownCompartment3] -> CO2 [cytoplasm] + beta-Alanine [cytoplasm]
   Genes: SAMN02745208_00307

1002. N-Carbamoyl-beta-alanine amidohydrolase (reversible) (R0539_REV)
   CO2 [cytoplasm] + NH3 [cytoplasm] + beta-Alanine [cytoplasm] + 0.155287 prot_standard [unknownCompartment3] -> 3-Ureidopropionate [cytoplasm] + H2O [cytoplasm]

1003. N-Carbamoyl-beta-alanine amidohydrolase (R0539)
   3-Ureidopropionate [cytoplasm] + H2O [cytoplasm] + 0.155287 prot_standard [unknownCompartment3] -> CO2 [cytoplasm] + NH3 [cytoplasm] + beta-Alanine [cytoplasm]

1004. 5,6-Dihydrouracil amidohydrolase (reversible) (R0544_REV)
   3-Ureidopropionate [cytoplasm] + 0.155287 prot_standard [unknownCompartment3] -> H2O [cytoplasm] + Hydrouracil [cytoplasm]

1005. 5,6-Dihydrouracil:NADP+ oxidoreductase (R0540)
   Hydrouracil [cytoplasm] + NADP [cytoplasm] + 0.155287 prot_standard [unknownCompartment3] -> H+ [cytoplasm] + NADPH [cytoplasm] + Uracil [cytoplasm]

1006. 5,6-Dihydrouracil:NADP+ oxidoreductase (reversible) (R0540_REV)
   H+ [cytoplasm] + NADPH [cytoplasm] + Uracil [cytoplasm] + 0.155287 prot_standard [unknownCompartment3] -> Hydrouracil [cytoplasm] + NADP [cytoplasm]

1007. 5,6-Dihydrouracil amidohydrolase (R0544)
   H2O [cytoplasm] + Hydrouracil [cytoplasm] + 0.155287 prot_standard [unknownCompartment3] -> 3-Ureidopropionate [cytoplasm]

1008. ATP:L-aspartate 4-phosphotransferase (R0431_EXP_1)
   ATP [cytoplasm] + L-Aspartate [cytoplasm] + 0.0504592 prot-A0A8B4BQR4 [unknownCompartment3] -> 4-Phospho-L-aspartate [cytoplasm] + ADP [cytoplasm]
   Genes: SAMN02745208_00076

1009. L-Aspartate-4-semialdehyde:NADP+ oxidoreductase (phosphorylating) (R0433)
   4-Phospho-L-aspartate [cytoplasm] + H+ [cytoplasm] + NADPH [cytoplasm] + 0.0318022 prot-A0A8B4BQ63 [unknownCompartment3] -> L-Aspartic-4-semialdehyde [cytoplasm] + NADP [cytoplasm] + Phosphate [cytoplasm]
   Genes: SAMN02745208_00077

1010. L-Homoserine:NADP+ oxidoreductase (reversible) (R0432_REV_EXP_1)
   H+ [cytoplasm] + L-Aspartic-4-semialdehyde [cytoplasm] + NADPH [cytoplasm] + 0.140846 prot-A0A8B4BXK6 [unknownCompartment3] -> L-Homoserine [cytoplasm] + NADP [cytoplasm]
   Genes: SAMN02745208_02201

1011. ATP:L-homoserine O-phosphotransferase (R0373)
   ATP [cytoplasm] + L-Homoserine [cytoplasm] + 0.225694 prot-A0A8B4BUU5 [unknownCompartment3] -> ADP [cytoplasm] + O-Phospho-L-homoserine [cytoplasm]
   Genes: SAMN02745208_01356

1012. O-Phospho-L-homoserine phospho-lyase (adding water) (R0372)
   H2O [cytoplasm] + O-Phospho-L-homoserine [cytoplasm] + 0.00255474 prot-A0A8B4BSW4 [unknownCompartment3] -> L-Threonine [cytoplasm] + Phosphate [cytoplasm]
   Genes: SAMN02745208_01355

1013. L-Threonine:NAD+ oxidoreductase (R0371)
   L-Threonine [cytoplasm] + NAD [cytoplasm] + 0.155287 prot_standard [unknownCompartment3] -> H+ [cytoplasm] + L-2-Amino-acetoacetate [cytoplasm] + NADH [cytoplasm]

1014. L-threonine ammonia-lyase (R0398)
   L-Threonine [cytoplasm] + 0.0361934 prot-A0A8B4BS74 [unknownCompartment3] -> 2-Oxobutyrate [cytoplasm] + NH3 [cytoplasm]
   Genes: SAMN02745208_00702

1015. L-Homoserine:NADP+ oxidoreductase (R0432_EXP_1)
   L-Homoserine [cytoplasm] + NADP [cytoplasm] + 0.411389 prot-A0A8B4BXK6 [unknownCompartment3] -> H+ [cytoplasm] + L-Aspartic-4-semialdehyde [cytoplasm] + NADPH [cytoplasm]
   Genes: SAMN02745208_02201

1016. L-Homoserine:NADP+ oxidoreductase (reversible) (R0432_REV_EXP_2)
   H+ [cytoplasm] + L-Aspartic-4-semialdehyde [cytoplasm] + NADPH [cytoplasm] + 0.188572 prot-A0A8B4BVK7 [unknownCompartment3] -> L-Homoserine [cytoplasm] + NADP [cytoplasm]
   Genes: SAMN02745208_01354

1017. L-Homoserine:NADP+ oxidoreductase (R0432_EXP_2)
   L-Homoserine [cytoplasm] + NADP [cytoplasm] + 0.550787 prot-A0A8B4BVK7 [unknownCompartment3] -> H+ [cytoplasm] + L-Aspartic-4-semialdehyde [cytoplasm] + NADPH [cytoplasm]
   Genes: SAMN02745208_01354

1018. L-Homoserine:NAD+ oxidoreductase (reversible) (R0667_REV_EXP_1)
   H+ [cytoplasm] + L-Aspartic-4-semialdehyde [cytoplasm] + NADH [cytoplasm] + 0.188572 prot-A0A8B4BVK7 [unknownCompartment3] -> L-Homoserine [cytoplasm] + NAD [cytoplasm]
   Genes: SAMN02745208_01354

1019. L-Homoserine:NAD+ oxidoreductase (R0667_EXP_1)
   L-Homoserine [cytoplasm] + NAD [cytoplasm] + 0.550787 prot-A0A8B4BVK7 [unknownCompartment3] -> H+ [cytoplasm] + L-Aspartic-4-semialdehyde [cytoplasm] + NADH [cytoplasm]
   Genes: SAMN02745208_01354

1020. L-Homoserine:NAD+ oxidoreductase (reversible) (R0667_REV_EXP_2)
   H+ [cytoplasm] + L-Aspartic-4-semialdehyde [cytoplasm] + NADH [cytoplasm] + 0.140846 prot-A0A8B4BXK6 [unknownCompartment3] -> L-Homoserine [cytoplasm] + NAD [cytoplasm]
   Genes: SAMN02745208_02201

1021. L-Homoserine:NAD+ oxidoreductase (R0667_EXP_2)
   L-Homoserine [cytoplasm] + NAD [cytoplasm] + 0.411389 prot-A0A8B4BXK6 [unknownCompartment3] -> H+ [cytoplasm] + L-Aspartic-4-semialdehyde [cytoplasm] + NADH [cytoplasm]
   Genes: SAMN02745208_02201

1022. ATP:L-aspartate 4-phosphotransferase (R0431_EXP_2)
   ATP [cytoplasm] + L-Aspartate [cytoplasm] + 0.0499909 prot-A0A8B4BWM9 [unknownCompartment3] -> 4-Phospho-L-aspartate [cytoplasm] + ADP [cytoplasm]
   Genes: SAMN02745208_01770

1023. L-aspartate oxidase (R0529)
   L-Aspartate [cytoplasm] + O2 [cytoplasm] + 1.50742 prot-A0A8B4BYA5 [unknownCompartment3] -> H2O2 [cytoplasm] + Iminoaspartate [cytoplasm]
   Genes: SAMN02745208_01968

1024. quinolinate synthase (R0537)
   Glycerone-phosphate [cytoplasm] + Iminoaspartate [cytoplasm] + 4.80536 prot-A0A8B4BVM9 [unknownCompartment3] -> 2 H2O [cytoplasm] + Phosphate [cytoplasm] + Quinolinate [cytoplasm]
   Genes: SAMN02745208_01966

1025. Nicotinate-nucleotide:pyrophosphate phosphoribosyltransferase (R0536)
   H+ [cytoplasm] + PRPP [cytoplasm] + Quinolinate [cytoplasm] + 1.44431 prot-A0A8B4BV69 [unknownCompartment3] -> CO2 [cytoplasm] + Nicotinate-ribonucleotide [cytoplasm] + PPi [cytoplasm]
   Genes: SAMN02745208_01967

1026. ATP:nicotinamide-nucleotide adenylyltransferase (R0535)
   ATP [cytoplasm] + Nicotinate-ribonucleotide [cytoplasm] + 0.113049 prot-A0A8B4BRG3 [unknownCompartment3] -> Deamido-NAD [cytoplasm] + PPi [cytoplasm]
   Genes: SAMN02745208_00781

1027. Deamino-NAD+:ammonia ligase (AMP-forming) (R0526)
   ATP [cytoplasm] + Deamido-NAD [cytoplasm] + NH3 [cytoplasm] + 17.2367 prot-A0A8B4BWP8 [unknownCompartment3] -> AMP [cytoplasm] + NAD [cytoplasm] + PPi [cytoplasm]
   Genes: SAMN02745208_02532

1028. L-Aspartic acid:oxygen oxidoreductase (deaminating) (R0619)
   H2O [cytoplasm] + L-Aspartate [cytoplasm] + O2 [cytoplasm] + 1.50742 prot-A0A8B4BYA5 [unknownCompartment3] -> H2O2 [cytoplasm] + NH3 [cytoplasm] + Oxaloacetate [cytoplasm]
   Genes: SAMN02745208_01968

1029. (S)-Malate:FAD oxidoreductase (reversible) (R0648_REV)
   FADH2 [cytoplasm] + Oxaloacetate [cytoplasm] + 18.8762 prot-A0A8B4BYE4 [unknownCompartment3] -> FAD [cytoplasm] + L-Malate [cytoplasm]
   Genes: SAMN02745208_03074

1030. malate dehydrogenase (oxaloacetate-decarboxylating) (NADP+) (R0613)
   L-Malate [cytoplasm] + NADP [cytoplasm] + 0.0209923 prot-A0A8B4BSD1 [unknownCompartment3] -> CO2 [cytoplasm] + H+ [cytoplasm] + NADPH [cytoplasm] + Pyruvate [cytoplasm]
   Genes: SAMN02745208_00151

1031. (S)-Malate:FAD oxidoreductase (R0648)
   FAD [cytoplasm] + L-Malate [cytoplasm] + 13.8793 prot-A0A8B4BYE4 [unknownCompartment3] -> FADH2 [cytoplasm] + Oxaloacetate [cytoplasm]
   Genes: SAMN02745208_03074

1032. Shikimate:NADP+ 5-oxidoreductase (R0481)
   NADP [cytoplasm] + Shikimate [cytoplasm] + 0.0197702 prot-A0A8B4BS62 [unknownCompartment3] -> 3-Dehydroshikimate [cytoplasm] + H+ [cytoplasm] + NADPH [cytoplasm]
   Genes: SAMN02745208_00783

1033. 2-Dehydro-3-deoxy-D-octonate-8-phosphate (R0492)
   D-Arabinose5-phosphate [cytoplasm] + H2O [cytoplasm] + Phosphoenolpyruvate [cytoplasm] + 0.0845417 prot-A0A8B4BVA0 [unknownCompartment3] -> 3-Deoxy-D-manno-octulosonate8-phosphate [cytoplasm] + Phosphate [cytoplasm]
   Genes: SAMN02745208_01243

1034. dihydroxyacetone kinase (R0641)
   Glycerone [cytoplasm] + Phosphoenolpyruvate [cytoplasm] + 0.297315 prot-A0A8B4BS87 [unknownCompartment3] + 0.111898 prot-A0A8B4BUF3 [unknownCompartment3] + 0.169602 prot-A0A8B4BV49 [unknownCompartment3] -> Glycerone-phosphate [cytoplasm] + Pyruvate [cytoplasm]
   Genes: SAMN02745208_00912 and SAMN02745208_00911 and SAMN02745208_00910

1035. sn-Glycerol-3-phosphate:NAD+ 2-oxidoreductase (R0219)
   Glycerone-phosphate [cytoplasm] + H+ [cytoplasm] + NADH [cytoplasm] + 0.793167 prot-A0A8B4BR60 [unknownCompartment3] -> Glycerol-3-phosphate [cytoplasm] + NAD [cytoplasm]
   Genes: SAMN02745208_00345

1036. sn-Glycerol-3-phosphate:NAD+ 2-oxidoreductase (R0220)
   Glycerol-3-phosphate [cytoplasm] + NADP [cytoplasm] + 0.459936 prot-A0A8B4BR60 [unknownCompartment3] -> Glycerone-phosphate [cytoplasm] + H+ [cytoplasm] + NADPH [cytoplasm]
   Genes: SAMN02745208_00345

1037. sn-Glycerol-3-phosphate:NAD+ 2-oxidoreductase (reversible) (R0220_REV)
   Glycerone-phosphate [cytoplasm] + H+ [cytoplasm] + NADPH [cytoplasm] + 0.793167 prot-A0A8B4BR60 [unknownCompartment3] -> Glycerol-3-phosphate [cytoplasm] + NADP [cytoplasm]
   Genes: SAMN02745208_00345

1038. 2,3-Dehydroacyl-CoA:sn-glycerol-3-phosphate O-acyltransferase (R0229)
   2-3-Dehydroacyl-CoA [cytoplasm] + Glycerol-3-phosphate [cytoplasm] + 0.155287 prot_standard [unknownCompartment3] -> 1-Acyl-sn-glycerol-3-phosphate [cytoplasm] + CoA [cytoplasm]

1039. sn-Glycerol-3-phosphate:(acceptor) 2-oxidoreductase (R0632)
   FAD [cytoplasm] + Glycerol-3-phosphate [cytoplasm] + 0.502152 prot-A0A8B4BXK1 [unknownCompartment3] -> FADH2 [cytoplasm] + Glycerone-phosphate [cytoplasm]
   Genes: SAMN02745208_02852

1040. sn-Glycerol-3-phosphate:(acceptor) 2-oxidoreductase (reversible) (R0632_REV)
   FADH2 [cytoplasm] + Glycerone-phosphate [cytoplasm] + 0.502152 prot-A0A8B4BXK1 [unknownCompartment3] -> FAD [cytoplasm] + Glycerol-3-phosphate [cytoplasm]
   Genes: SAMN02745208_02852

1041. methylglyoxal synthase (R0642)
   Glycerone-phosphate [cytoplasm] + 0.013431 prot-A0A8B4BTQ9 [unknownCompartment3] -> Methylglyoxal [cytoplasm] + Phosphate [cytoplasm]
   Genes: SAMN02745208_01627

1042. pyruvaldehyde:NAD+ oxidoreductase (R0094)
   H2O [cytoplasm] + Methylglyoxal [cytoplasm] + NAD [cytoplasm] + 0.0608854 prot-A0A8B4BWS1 [unknownCompartment3] -> H+ [cytoplasm] + NADH [cytoplasm] + Pyruvate [cytoplasm]
   Genes: SAMN02745208_02379

1043. Propanoate metabolism (reversible) (R0134_REV_EXP_1)
   H+ [cytoplasm] + Methylglyoxal [cytoplasm] + NADH [cytoplasm] + 0.111247 prot-A0A8B4BSA5 [unknownCompartment3] -> L-Lactaldehyde [cytoplasm] + NAD [cytoplasm]
   Genes: SAMN02745208_00928

1044. (S)-lactaldehyde:NAD+ oxidoreductase (R0107)
   H2O [cytoplasm] + L-Lactaldehyde [cytoplasm] + NAD [cytoplasm] + 0.0191891 prot-A0A8B4BWS1 [unknownCompartment3] -> H+ [cytoplasm] + L-Lactate [cytoplasm] + NADH [cytoplasm]
   Genes: SAMN02745208_02379

1045. Propanoate metabolism (R0134_EXP_1)
   L-Lactaldehyde [cytoplasm] + NAD [cytoplasm] + 0.111247 prot-A0A8B4BSA5 [unknownCompartment3] -> H+ [cytoplasm] + Methylglyoxal [cytoplasm] + NADH [cytoplasm]
   Genes: SAMN02745208_00928

1046. Propanoate metabolism (reversible) (R0134_REV_EXP_2)
   H+ [cytoplasm] + Methylglyoxal [cytoplasm] + NADH [cytoplasm] + 0.111069 prot-A0A8B4BXZ5 [unknownCompartment3] -> L-Lactaldehyde [cytoplasm] + NAD [cytoplasm]
   Genes: SAMN02745208_01865

1047. Propanoate metabolism (R0134_EXP_2)
   L-Lactaldehyde [cytoplasm] + NAD [cytoplasm] + 0.111069 prot-A0A8B4BXZ5 [unknownCompartment3] -> H+ [cytoplasm] + Methylglyoxal [cytoplasm] + NADH [cytoplasm]
   Genes: SAMN02745208_01865

1048. NADPH-dependent methylglyoxal reductase;methylglyoxal reductase (NADPH-dependent) (R0678)
   H+ [cytoplasm] + Methylglyoxal [cytoplasm] + NADPH [cytoplasm] + 2.46594 prot-A0A8B4BWG1 [unknownCompartment3] -> L-Lactaldehyde [cytoplasm] + NADP [cytoplasm]
   Genes: SAMN02745208_02390

1049. methylglyoxal reductase (R0684_EXP_1)
   H+ [cytoplasm] + Methylglyoxal [cytoplasm] + NADPH [cytoplasm] + 0.184404 prot-A0A8B4BU80 [unknownCompartment3] -> Hydroxyacetone [cytoplasm] + NADP [cytoplasm]
   Genes: SAMN02745208_01710

1050. methylglyoxal reductase (R0684_EXP_2)
   H+ [cytoplasm] + Methylglyoxal [cytoplasm] + NADPH [cytoplasm] + 0.13916 prot-A0A8B4BXN9 [unknownCompartment3] -> Hydroxyacetone [cytoplasm] + NADP [cytoplasm]
   Genes: SAMN02745208_02707

1051. methylglyoxal reductase (R0781_EXP_1)
   H+ [cytoplasm] + Methylglyoxal [cytoplasm] + NADH [cytoplasm] + 0.382889 prot-A0A8B4BTM9 [unknownCompartment3] -> Hydroxyacetone [cytoplasm] + NAD [cytoplasm]
   Genes: SAMN02745208_01410

1052. methylglyoxal reductase (R0781_EXP_2)
   H+ [cytoplasm] + Methylglyoxal [cytoplasm] + NADH [cytoplasm] + 7.92987 prot-A0A8B4BYA3 [unknownCompartment3] -> Hydroxyacetone [cytoplasm] + NAD [cytoplasm]
   Genes: SAMN02745208_02929

1053. S-adenosyl-L-methionine:uroporphyrinogen-III C-methyltransferase;uroporphyrinogen-III (C2)-methyltransferase;uroporphyrin-III (C2)-methyltransferase (R0748)
   S-Adenosyl-L-methionine [cytoplasm] + UroporphyrinogenIII [cytoplasm] + 0.199247 prot-A0A8B4BUR3 [unknownCompartment3] -> Precorrin-1 [cytoplasm] + S-Adenosyl-homocysteine [cytoplasm]
   Genes: SAMN02745208_01861

1054. uroporphyrinogen-III (C7)-methyltransferase;uroporphyrin-III (C7)-methyltransferase;S-adenosyl-L-methionine:precorrin-1 C-methyltransferase (R0749)
   Precorrin-1 [cytoplasm] + S-Adenosyl-L-methionine [cytoplasm] + 0.199247 prot-A0A8B4BUR3 [unknownCompartment3] -> Precorrin-2 [cytoplasm] + S-Adenosyl-homocysteine [cytoplasm]
   Genes: SAMN02745208_01861

1055. (S)-4-Amino-5-oxopentanoate 4,5-aminomutase (R0578_EXP_1)
   5-Aminolevulinate [cytoplasm] + 13.5216 prot-A0A8B4BU69 [unknownCompartment3] -> L-Glutamate1-semialdehyde [cytoplasm]
   Genes: SAMN02745208_01609

1056. (S)-4-Amino-5-oxopentanoate 4,5-aminomutase (reversible) (R0578_REV_EXP_2)
   L-Glutamate1-semialdehyde [cytoplasm] + 13.4497 prot-A0A8B4BXT6 [unknownCompartment3] -> 5-Aminolevulinate [cytoplasm]
   Genes: SAMN02745208_02803

1057. (S)-4-Amino-5-oxopentanoate 4,5-aminomutase (R0578_EXP_2)
   5-Aminolevulinate [cytoplasm] + 13.4497 prot-A0A8B4BXT6 [unknownCompartment3] -> L-Glutamate1-semialdehyde [cytoplasm]
   Genes: SAMN02745208_02803

1058. 3-Hydroxy-2-methylpropanoate:NAD+ oxidoreductase (reversible) (R0405_REV_EXP_1)
   2-Methyl-3-oxopropanoate [cytoplasm] + H+ [cytoplasm] + NADH [cytoplasm] + 0.105397 prot-A0A8B4BR10 [unknownCompartment3] -> 3-Hydroxyisobutyrate [cytoplasm] + NAD [cytoplasm]
   Genes: SAMN02745208_00447

1059. 3-Hydroxy-2-methylpropanoate:NAD+ oxidoreductase (R0405_EXP_1)
   3-Hydroxyisobutyrate [cytoplasm] + NAD [cytoplasm] + 0.105397 prot-A0A8B4BR10 [unknownCompartment3] -> 2-Methyl-3-oxopropanoate [cytoplasm] + H+ [cytoplasm] + NADH [cytoplasm]
   Genes: SAMN02745208_00447

1060. 3-Hydroxy-2-methylpropanoate:NAD+ oxidoreductase (reversible) (R0405_REV_EXP_2)
   2-Methyl-3-oxopropanoate [cytoplasm] + H+ [cytoplasm] + NADH [cytoplasm] + 0.0269835 prot-A0A8B4BVJ2 [unknownCompartment3] -> 3-Hydroxyisobutyrate [cytoplasm] + NAD [cytoplasm]
   Genes: SAMN02745208_02082

1061. 3-Hydroxy-2-methylpropanoate:NAD+ oxidoreductase (R0405_EXP_2)
   3-Hydroxyisobutyrate [cytoplasm] + NAD [cytoplasm] + 0.0269835 prot-A0A8B4BVJ2 [unknownCompartment3] -> 2-Methyl-3-oxopropanoate [cytoplasm] + H+ [cytoplasm] + NADH [cytoplasm]
   Genes: SAMN02745208_02082

1062. 6-Phospho-D-gluconate:NADP+ 2-oxidoreductase (decarboxylating) (R0365_EXP_2)
   6-Phospho-D-gluconate [cytoplasm] + NADP [cytoplasm] + 0.125179 prot-A0A8B4BSL5 [unknownCompartment3] -> CO2 [cytoplasm] + D-Ribulose5-phosphate [cytoplasm] + H+ [cytoplasm] + NADPH [cytoplasm]
   Genes: SAMN02745208_00978

1063. 6-phosphogluconate dehydrogenase;NAD+-dependent 6-phosphogluconate dehydrogenase (R0778_EXP_1)
   6-Phospho-D-gluconate [cytoplasm] + NAD [cytoplasm] + 0.397307 prot-A0A8B4BSL5 [unknownCompartment3] -> CO2 [cytoplasm] + D-Ribulose5-phosphate [cytoplasm] + H+ [cytoplasm] + NADH [cytoplasm]
   Genes: SAMN02745208_00978

1064. 6-phosphogluconate dehydrogenase;NAD+-dependent 6-phosphogluconate dehydrogenase (R0778_EXP_2)
   6-Phospho-D-gluconate [cytoplasm] + NAD [cytoplasm] + 0.630652 prot-A0A8B4BZ58 [unknownCompartment3] -> CO2 [cytoplasm] + D-Ribulose5-phosphate [cytoplasm] + H+ [cytoplasm] + NADH [cytoplasm]
   Genes: SAMN02745208_02249

1065. 6-Phospho-2-dehydro-D-gluconate:NAD+ 2-oxidoreductase (R0798)
   6-Phospho-D-gluconate [cytoplasm] + NAD [cytoplasm] + 2.85737 prot-A0A8B4BSM4 [unknownCompartment3] -> 6-Phospho-2-dehydro-D-gluconate [cytoplasm] + H+ [cytoplasm] + NADH [cytoplasm]
   Genes: SAMN02745208_00988

1066. 6-Phospho-2-dehydro-D-gluconate:NAD+ 2-oxidoreductase (reversible) (R0798_REV)
   6-Phospho-2-dehydro-D-gluconate [cytoplasm] + H+ [cytoplasm] + NADH [cytoplasm] + 2.81081 prot-A0A8B4BSM4 [unknownCompartment3] -> 6-Phospho-D-gluconate [cytoplasm] + NAD [cytoplasm]
   Genes: SAMN02745208_00988

1067. 2-keto-D-gluconate reductase (R0664)
   D-Gluconate [cytoplasm] + NADP [cytoplasm] + 0.20793 prot-A0A8B4BSM4 [unknownCompartment3] -> 2-Keto-D-gluconic-acid [cytoplasm] + H+ [cytoplasm] + NADPH [cytoplasm]
   Genes: SAMN02745208_00988

1068. 2-ketogluconokinase (R0687)
   2-Keto-D-gluconic-acid [cytoplasm] + ATP [cytoplasm] + 1.96697 prot-A0A8B4BV84 [unknownCompartment3] -> 6-Phospho-2-dehydro-D-gluconate [cytoplasm] + ADP [cytoplasm]
   Genes: SAMN02745208_02116

1069. Maltose-6-phosphate 6-phosphoglucohydrolase (reversible) (R0075_REV)
   Glucose [cytoplasm] + Glucose-6-phosphate [cytoplasm] + 0.0765842 prot-A0A8B4BVS6 [unknownCompartment3] -> H2O [cytoplasm] + Maltose-6-phosphate [cytoplasm]
   Genes: SAMN02745208_02325

1070. Maltose-6-phosphate 6-phosphoglucohydrolase (R0075)
   H2O [cytoplasm] + Maltose-6-phosphate [cytoplasm] + 0.0765842 prot-A0A8B4BVS6 [unknownCompartment3] -> Glucose [cytoplasm] + Glucose-6-phosphate [cytoplasm]
   Genes: SAMN02745208_02325

1071. beta-D-Glucose 1-phosphate 1,6-phosphomutase (reversible) (R0080_REV_EXP_1)
   Glucose-6-phosphate [cytoplasm] + 0.0394962 prot-A0A8B4BWW6 [unknownCompartment3] -> Glucose-1-phosphate [cytoplasm]
   Genes: SAMN02745208_02244

1072. beta-D-Glucose 1-phosphate 1,6-phosphomutase (R0080_EXP_2)
   Glucose-1-phosphate [cytoplasm] + 0.0392028 prot-A0A8B4BT35 [unknownCompartment3] -> Glucose-6-phosphate [cytoplasm]
   Genes: SAMN02745208_01218

1073. beta-D-Glucose 1-phosphate 1,6-phosphomutase (reversible) (R0080_REV_EXP_2)
   Glucose-6-phosphate [cytoplasm] + 0.0392028 prot-A0A8B4BT35 [unknownCompartment3] -> Glucose-1-phosphate [cytoplasm]
   Genes: SAMN02745208_01218

1074. ATP:D-glucose 6-phosphotransferase (R0002)
   ATP [cytoplasm] + Glucose [cytoplasm] + 0.00615039 prot-A0A8B4BTE2 [unknownCompartment3] -> ADP [cytoplasm] + Glucose-6-phosphate [cytoplasm]
   Genes: SAMN02745208_01135

1075. xylose isomerase (R0057)
   Glucose [cytoplasm] + 0.0355169 prot-A0A8B4BVV4 [unknownCompartment3] -> D-Fructose [cytoplasm]
   Genes: SAMN02745208_01471

1076. ATP:D-fructose 6-phosphotransferase (R0056)
   ATP [cytoplasm] + D-Fructose [cytoplasm] + 0.152711 prot-A0A8B4BQN2 [unknownCompartment3] -> ADP [cytoplasm] + D-fructose-6-phosphate [cytoplasm]
   Genes: SAMN02745208_00148

1077. xylose isomerase (reversible) (R0057_REV)
   D-Fructose [cytoplasm] + 0.398482 prot-A0A8B4BVV4 [unknownCompartment3] -> Glucose [cytoplasm]
   Genes: SAMN02745208_01471

1078. sucrose glucohydrolase (reversible) (R0630_REV_EXP_1)
   D-Fructose [cytoplasm] + Glucose [cytoplasm] + 2.48718e-06 prot-A0A8B4BXP5 [unknownCompartment3] -> H2O [cytoplasm] + Sucrose [cytoplasm]
   Genes: SAMN02745208_02242

1079. alpha-D-Glucoside glucohydrolase (R0073_EXP_1)
   H2O [cytoplasm] + Sucrose [cytoplasm] + 0.328066 prot-A0A8B4BVP1 [unknownCompartment3] -> D-Fructose [cytoplasm] + Glucose [cytoplasm]
   Genes: SAMN02745208_02235

1080. sucrose glucohydrolase (reversible) (R0630_REV_EXP_2)
   D-Fructose [cytoplasm] + Glucose [cytoplasm] + 2.47173e-06 prot-A0A8B4BVP1 [unknownCompartment3] -> H2O [cytoplasm] + Sucrose [cytoplasm]
   Genes: SAMN02745208_02235

1081. alpha-D-Glucoside glucohydrolase (R0073_EXP_2)
   H2O [cytoplasm] + Sucrose [cytoplasm] + 0.330116 prot-A0A8B4BXP5 [unknownCompartment3] -> D-Fructose [cytoplasm] + Glucose [cytoplasm]
   Genes: SAMN02745208_02242

1082. aldose 1-epimerase (R0659)
   Glucose [cytoplasm] + 0.000647205 prot-A0A8B4BVI7 [unknownCompartment3] -> beta-D-Glucose [cytoplasm]
   Genes: SAMN02745208_02171

1083. ATP:beta-D-glucose 6-phosphotransferase (R0658)
   ATP [cytoplasm] + beta-D-Glucose [cytoplasm] + 0.00615039 prot-A0A8B4BTE2 [unknownCompartment3] -> ADP [cytoplasm] + beta-D-Glucose-6-phosphate [cytoplasm]
   Genes: SAMN02745208_01135

1084. ATP:beta-D-glucose 6-phosphotransferase (reversible) (R0658_REV)
   ADP [cytoplasm] + beta-D-Glucose-6-phosphate [cytoplasm] + 0.00615039 prot-A0A8B4BTE2 [unknownCompartment3] -> ATP [cytoplasm] + beta-D-Glucose [cytoplasm]
   Genes: SAMN02745208_01135

1085. aldose 1-epimerase (reversible) (R0659_REV)
   beta-D-Glucose [cytoplasm] + 0.000647205 prot-A0A8B4BVI7 [unknownCompartment3] -> Glucose [cytoplasm]
   Genes: SAMN02745208_02171

1086. sucrose glucohydrolase (R0630_EXP_1)
   H2O [cytoplasm] + Sucrose [cytoplasm] + 2.48718e-06 prot-A0A8B4BXP5 [unknownCompartment3] -> D-Fructose [cytoplasm] + Glucose [cytoplasm]
   Genes: SAMN02745208_02242

1087. sucrose glucohydrolase (R0630_EXP_2)
   H2O [cytoplasm] + Sucrose [cytoplasm] + 2.47173e-06 prot-A0A8B4BVP1 [unknownCompartment3] -> D-Fructose [cytoplasm] + Glucose [cytoplasm]
   Genes: SAMN02745208_02235

1088. ITP:cytidine 5-phosphotransferase (R0293)
   Cytidine [cytoplasm] + ITP [cytoplasm] + 2.12856 prot-A0A8B4BUA5 [unknownCompartment3] -> CMP [cytoplasm] + IDP [cytoplasm]
   Genes: SAMN02745208_00810

1089. inosine triphosphate pyrophosphatase (R0629)
   H2O [cytoplasm] + ITP [cytoplasm] + 0.00659391 prot-A0A8B4BW58 [unknownCompartment3] -> IMP [cytoplasm] + PPi [cytoplasm]
   Genes: SAMN02745208_01592

1090. inosine 5'-monophosphate phosphohydrolase (R0790)
   H2O [cytoplasm] + IMP [cytoplasm] + 0.0200242 prot-A0A8B4BX87 [unknownCompartment3] -> Inosine [cytoplasm] + Phosphate [cytoplasm]
   Genes: SAMN02745208_01989

1091. inosine 5'-monophosphate phosphohydrolase (reversible) (R0790_REV)
   Inosine [cytoplasm] + Phosphate [cytoplasm] + 0.378958 prot-A0A8B4BX87 [unknownCompartment3] -> H2O [cytoplasm] + IMP [cytoplasm]
   Genes: SAMN02745208_01989

1092. Uridine:orthophosphate ribosyltransferase (R0309)
   Phosphate [cytoplasm] + Uridine [cytoplasm] + 0.0461031 prot-A0A8B4BUE9 [unknownCompartment3] -> Ribose-1-phosphate [cytoplasm] + Uracil [cytoplasm]
   Genes: SAMN02745208_01175

1093. Xanthosine:orthophosphate ribosyltransferase (reversible) (R0268_REV)
   Ribose-1-phosphate [cytoplasm] + XAN [cytoplasm] + 0.000252302 prot-A0A8B4BTH8 [unknownCompartment3] -> Phosphate [cytoplasm] + Xanthosine [cytoplasm]
   Genes: SAMN02745208_01178

1094. Xanthosine:orthophosphate ribosyltransferase (R0268)
   Phosphate [cytoplasm] + Xanthosine [cytoplasm] + 0.062187 prot-A0A8B4BTH8 [unknownCompartment3] -> Ribose-1-phosphate [cytoplasm] + XAN [cytoplasm]
   Genes: SAMN02745208_01178

1095. Cytidine:orthophosphate alpha-D-ribosyltransferase (reversible) (R0327_REV)
   Cytosine [cytoplasm] + Ribose-1-phosphate [cytoplasm] + 0.0188079 prot-A0A8B4BUE9 [unknownCompartment3] -> Cytidine [cytoplasm] + Phosphate [cytoplasm]
   Genes: SAMN02745208_01175

1096. ATP:cytidine 5-phosphotransferase (R0287)
   ATP [cytoplasm] + Cytidine [cytoplasm] + 2.12856 prot-A0A8B4BUA5 [unknownCompartment3] -> ADP [cytoplasm] + CMP [cytoplasm]
   Genes: SAMN02745208_00810

1097. GTP:cytidine 5-phosphotransferase (R0289)
   Cytidine [cytoplasm] + GTP [cytoplasm] + 2.12856 prot-A0A8B4BUA5 [unknownCompartment3] -> CMP [cytoplasm] + GDP [cytoplasm]
   Genes: SAMN02745208_00810

1098. Cytidine aminohydrolase (R0311)
   Cytidine [cytoplasm] + H2O [cytoplasm] + 0.829051 prot-A0A8B4BV52 [unknownCompartment3] -> NH3 [cytoplasm] + Uridine [cytoplasm]
   Genes: SAMN02745208_01173

1099. Cytidine:orthophosphate alpha-D-ribosyltransferase (R0327)
   Cytidine [cytoplasm] + Phosphate [cytoplasm] + 0.729746 prot-A0A8B4BUE9 [unknownCompartment3] -> Cytosine [cytoplasm] + Ribose-1-phosphate [cytoplasm]
   Genes: SAMN02745208_01175

1100. N-Ribosylnicotinamide:orthophosphate ribosyltransferase (reversible) (R0532_REV)
   H+ [cytoplasm] + Nicotinamide [cytoplasm] + Ribose-1-phosphate [cytoplasm] + 0.000252302 prot-A0A8B4BTH8 [unknownCompartment3] -> N-Ribosylnicotinamide [cytoplasm] + Phosphate [cytoplasm]
   Genes: SAMN02745208_01178

1101. N-Ribosylnicotinamide:orthophosphate ribosyltransferase (R0532)
   N-Ribosylnicotinamide [cytoplasm] + Phosphate [cytoplasm] + 0.062187 prot-A0A8B4BTH8 [unknownCompartment3] -> H+ [cytoplasm] + Nicotinamide [cytoplasm] + Ribose-1-phosphate [cytoplasm]
   Genes: SAMN02745208_01178

1102. Nicotinamide amidohydrolase (R0530)
   H2O [cytoplasm] + Nicotinamide [cytoplasm] + 0.0740428 prot-A0A8B4BWV1 [unknownCompartment3] -> NH3 [cytoplasm] + Niacin [cytoplasm]
   Genes: SAMN02745208_02530

1103. Nicotinate D-ribonucleotide:pyrophosphate phosphoribosyltransferase (R0531)
   ATP [cytoplasm] + H+ [cytoplasm] + H2O [cytoplasm] + Niacin [cytoplasm] + PRPP [cytoplasm] + 42.8966 prot-A0A8B4BX61 [unknownCompartment3] -> ADP [cytoplasm] + Nicotinate-ribonucleotide [cytoplasm] + PPi [cytoplasm] + Phosphate [cytoplasm]
   Genes: SAMN02745208_02531

1104. Nicotinate D-ribonucleoside:orthophosphate ribosyltransferase (reversible) (R0533_REV)
   H+ [cytoplasm] + Niacin [cytoplasm] + Ribose-1-phosphate [cytoplasm] + 0.000252302 prot-A0A8B4BTH8 [unknownCompartment3] -> Nicotinate-D-ribonucleoside [cytoplasm] + Phosphate [cytoplasm]
   Genes: SAMN02745208_01178

1105. Nicotinate D-ribonucleoside:orthophosphate ribosyltransferase (R0533)
   Nicotinate-D-ribonucleoside [cytoplasm] + Phosphate [cytoplasm] + 0.062187 prot-A0A8B4BTH8 [unknownCompartment3] -> H+ [cytoplasm] + Niacin [cytoplasm] + Ribose-1-phosphate [cytoplasm]
   Genes: SAMN02745208_01178